Butirosin and neomycin biosynthesis in Desulfobacterium autotrophicum (strain ATCC 43914 / DSM 3382 / HRM2)
Subsystem of Path2Models BMID000000140781, a genome-scale metabolic model of Desulfobacterium autotrophicum (strain ATCC 43914 / DSM 3382 / HRM2). It holds 3 reactions and 6 genes.
The model assigns no subsystems; reactions are grouped by the KEGG pathway of their KEGG reaction, so a group may be only a fragment of its pathway. Arrows are two-way because the pipeline did not curate directions.

1. ATP:D-glucose 6-phosphotransferase, EC 2.7.1.1, 2.7.1.2
   H(+) + beta-D-glucose 6-phosphate(2-) + ADP ⇌ ATP + D-glucopyranose  (intracellular)
   Genes: HRM2_32390

2. FMNH2:NADP+ oxidoreductase, EC 1.5.1.-, 1.5.1.29, 1.5.1.38, 1.5.1.39
   2 H(+) + flavin mononucleotide + NADPH ⇌ FMNH2 + NADP(+)  (intracellular)
   Genes: MetaCyc_GHLR_784_MONOMER or MetaCyc_GHLR_2110_MONOMER or MetaCyc_GHLR_3419_MONOMER

3. FMNH2:NAD+ oxidoreductase, EC 1.5.1.-, 1.5.1.29, 1.5.1.39, 1.5.1.41, 1.5.1.42
   2 H(+) + NADH(2-) + flavin mononucleotide ⇌ FMNH2 + NAD(+)  (intracellular)
   Genes: MetaCyc_GHLR_197_MONOMER or MetaCyc_GHLR_198_MONOMER

Genes: HRM2_32390, MetaCyc_GHLR_784_MONOMER, MetaCyc_GHLR_2110_MONOMER, MetaCyc_GHLR_3419_MONOMER, MetaCyc_GHLR_197_MONOMER, MetaCyc_GHLR_198_MONOMER